Lipopolysaccharide biosynthesis in Pantoea ananatis (strain AJ13355)
Subsystem of Path2Models BMID000000142210, a genome-scale metabolic model of Pantoea ananatis (strain AJ13355). It holds 19 reactions and 15 genes.
The model assigns no subsystems; reactions are grouped by the KEGG pathway of their KEGG reaction, so a group may be only a fragment of its pathway. Arrows are two-way because the pipeline did not curate directions.

reaction | equation | compartment | EC | gene rule | PMID
MNXR4759_i: D-glycero-beta-D-manno-heptose-7-phosphate aldose-ketose-isomerase | sedoheptulose 7-phosphate(2-) <=> D-glycero-beta-D-manno-heptose 7-phosphate | intracellular | 5.3.1.28 | PAJ_0212 | -
MNXR2785_i: ATP:D-glycero-beta-D-manno-heptose 7-phosphate 1-phosphotransferase | H(+) + D-glycero-beta-D-manno-heptose 1,7-bisphosphate + ADP <=> D-glycero-beta-D-manno-heptose 7-phosphate + ATP | intracellular | 2.7.1.167 | PAJ_2624 | -
MNXR2786_i: D-glycero-beta-D-manno-heptose 1,7-bisphosphate 7-phosphohydrolase | D-glycero-beta-D-manno-heptose 1,7-bisphosphate + H2O <=> D-glycero-beta-D-manno-heptose 1-phosphate + phosphate | intracellular | 3.1.3.82 | PAJ_0169 | -
MNXR55602_i: ATP:D-glycero-beta-D-manno-heptose 1-phosphate adenylyltransferase | H(+) + D-glycero-beta-D-manno-heptose 1-phosphate + ATP <=> diphosphate(3-) + ADP-D-glycero-D-manno-heptose(2-) | intracellular | 2.7.7.70 | PAJ_2624 | -
MNXR55011_i: ADP-D-glycero-D-manno-heptose 6-epimerase | ADP-D-glycero-D-manno-heptose(2-) <=> ADP-L-glycero-beta-D-manno-heptose | intracellular | 5.1.3.20 | PAJ_3104 | -
MNXR3174_i: CTP:3-deoxy-D-manno-octulosonate cytidylyltransferase | H(+) + diphosphate(3-) + CMP-3-deoxy-D-manno-octulosonate <=> CTP(3-) + 3-deoxy-D-manno-octulosonate | intracellular | 2.7.7.38 | PAJ_0683 | -
MNXR3175_i: 3-Deoxy-D-manno-octulosonate-8-phosphate 8-phosphohydrolase | phosphate + 3-deoxy-D-manno-octulosonate <=> 8-phosphonato-3-deoxy-D-manno-oct-2-ulosonate(3-) + H2O | intracellular | 3.1.3.45 | PAJ_3577 | -
MNXR3176_i: phosphoenolpyruvate:D-arabinose-5-phosphate C-(1-carboxyvinyl)transferase (phosphate-hydrolysing, 2-carboxy-2-oxoethyl-forming) | D-arabinose 5-phosphate + H2O + phosphoenolpyruvate <=> 8-phosphonato-3-deoxy-D-manno-oct-2-ulosonate(3-) + phosphate | intracellular | 2.5.1.55, 4.1.2.16 | PAJ_0996 | -
MNXR26675_i: R05075 | holo-[acyl-carrier protein] + Kdo2-lipid A(6-) <=> (KDO)2-(lauroyl)-lipid IVA + myristoyl-[acyl-carrier protein] | intracellular | 2.3.1.- | PAJ_1509 | -
MNXR3620_i: CMP-3-deoxy-D-manno-oct-2-ulosonate:(KDO)-lipid IVA 3-deoxy-D-manno-oct-2-ulosonate transferase | H(+) + CMP + (KDO)2-lipid IVA <=> (KDO)-lipid IVA + CMP-3-deoxy-D-manno-octulosonate | intracellular | 2.4.99.13 | PAJ_3116 | -
MNXR3619_i: CMP-3-deoxy-D-manno-oct-2-ulosonate:lipid IVA 3-deoxy-D-manno-oct-2-ulosonate transferase | H(+) + (KDO)-lipid IVA + CMP <=> lipid IVA(4-) + CMP-3-deoxy-D-manno-octulosonate | intracellular | 2.4.99.12 | PAJ_3116 | -
MNXR5010_i: ATP:2,3,2',3'-tetrakis(3-hydroxytetradecanoyl)-D-glucosaminyl-beta-D-1,6-glucosaminyl-alpha-phosphate 4-O'-phosphotransferase | H(+) + lipid IVA(4-) + ADP <=> lipid A disaccharide + ATP | intracellular | 2.7.1.130 | PAJ_0680 | -
MNXR55674_i: UDP-2,3-bis(3-hydroxytetradecanoyl)glucosamine:2,3-bis-(3-hydroxytetradecanoyl)-alpha-D-glucosaminyl-1-phosphate 2,3-bis(3-hydroxytetradecanoyl)-glucosaminyltransferase | H(+) + lipid A disaccharide + UDP <=> UDP-2,3-bis(3-hydroxytetradecanoyl)-D-glucosamine(2-) + lipid X(2-) | intracellular | 2.4.1.182 | PAJ_0152 | -
MNXR5314_i: UDP-2,3-bis[(3R)-3-hydroxymyristoyl]-alpha-D-glucosamine 2,3-bis[(3R)-3-hydroxymyristoyl]-beta-D-glucosaminyl 1-phosphate phosphohydrolase | 2 H(+) + lipid X(2-) + UMP(2-) <=> UDP-2,3-bis(3-hydroxytetradecanoyl)-D-glucosamine(2-) + H2O | intracellular | 3.6.1.54 | PAJ_0378 | -
MNXR36061_i: (3R)-3-hydroxymyristoyl-[acyl-carrier protein]:UDP-3-O-[(3R)-3-hydroxymyristoyl]-alpha-D-glucosamine N-acetyltransferase | UDP-2,3-bis(3-hydroxytetradecanoyl)-D-glucosamine(2-) + holo-[acyl-carrier protein] <=> (3R)-3-Hydroxytetradecanoyl-[acyl-carrier protein] + UDP-3-O-[(3R)-3-hydroxytetradecanoyl]-D-glucosamine(1-) | intracellular | 2.3.1.191 | PAJ_0149 | -
MNXR36064_i: (R)-3-Hydroxytetradecanoly-[acyl-carrier-protein]:UDP-N-acetyl-glucosamine 3-O-(3-hydroxytetradecanoyl)transferase | UDP-3-O-[(3R)-3-hydroxytetradecanoyl]-N-acetyl-alpha-D-glucosamine + holo-[acyl-carrier protein] <=> (3R)-3-Hydroxytetradecanoyl-[acyl-carrier protein] + UDP-N-acetyl-alpha-D-glucosamine(2-) | intracellular | 2.3.1.129 | PAJ_0151 | -
MNXR56025_i: UDP-3-O-[(3R)-3-hydroxymyristoyl]-N-acetylglucosamine amidohydrolase | H2O + UDP-3-O-[(3R)-3-hydroxytetradecanoyl]-N-acetyl-alpha-D-glucosamine <=> UDP-3-O-[(3R)-3-hydroxytetradecanoyl]-D-glucosamine(1-) + acetate | intracellular | 3.5.1.108 | PAJ_0073 | -
MNXR9056_i: D-glycero-alpha-D-manno-heptose 1,7-bisphosphate 7-phosphohydrolase | H2O + D-glycero-alpha-D-manno-heptose 1,7-bisphosphate <=> D-glycero-alpha-D-manno-heptose 1-phosphate + phosphate | intracellular | 3.1.3.83 | PAJ_0169 | -
MNXR19003_i: D-glycero-alpha-D-manno-heptose 7-phosphate aldose-ketose-isomerase | sedoheptulose 7-phosphate(2-) <=> D-glycero-alpha-D-manno-heptose 7-phosphate | intracellular | 5.3.1.28 | PAJ_0212 | -